Chlorocyclohexane and chlorobenzene degradation in Streptococcus pneumoniae TCH8431/19A
Subsystem of 525381.4 (emmamglass/PATHGENN), a genome-scale metabolic model of Streptococcus pneumoniae TCH8431/19A. It holds 11 reactions and 4 genes.
The model file names no subsystems; reactions are grouped by the subsystem or pathway that their identifiers have in BiGG, VMH, KEGG or MetaCyc, so a group may be only a fragment of its pathway.
Identifiers like sjj:SPJ_0097 are KEGG genes, often of other species, which seem to stand in for this genome's matching genes.

- 4-Chlorocatechol + O2 => 5-Chloro-2-hydroxymuconic semialdehyde + H+ in the cytosol. rxn03706 (EC 1.13.11.2), encoded by sjj:SPJ_0097.
- 1,3,4,6-Tetrachloro-1,4-cyclohexadiene + H2O <=> H+ + Cl- + 2,4,5-Trichloro-2,5-cyclohexadiene-1-ol in the cytosol. 1,3,4,6-Tetrachloro-1,4-cyclohexadiene chlorohydrolase (EC 3.8.1.5), encoded by dia:Dtpsy_1592.
- 2,4,5-Trichloro-2,5-cyclohexadiene-1-ol + H2O <=> Cl- + 2,5-Dichloro-2,5-cyclohexadiene-1,4-diol + H+ in the cytosol. LINB2-RXN (EC 3.8.1.5), encoded by dia:Dtpsy_1592.
- beta-BHC + H2O <=> beta-2,3,4,5,6-Pentachlorocyclohexanol + H+ + Cl- in the cytosol. beta-hexachlorocyclohexane halidohydrolase (EC 3.8.1.5), encoded by dia:Dtpsy_1592.
- H2O + beta-2,3,4,5,6-Pentachlorocyclohexanol <=> beta-2,3,5,6-Tetrachloro-1,4-cyclohexanediol + H+ + Cl- in the cytosol. beta-2,3,4,5,6-Pentachlorocyclohexanol halidohydrolase (EC 3.8.1.5), encoded by dia:Dtpsy_1592.
- Chloroacetic acid + H2O <=> H+ + Cl- + Glycolate in the cytosol. Chloroacetic acid halidohydrolase (EC 3.8.1.2, 3.8.1.3), encoded by bcir:C2I06_20200.
- trans-4-Carboxymethylenebut-2-en-4-olide + H2O <=> Maleylacetate + H+ in the cytosol. 4-carboxymethylenebut-2-en-4-olide lactonohydrolase (EC 3.1.1.45), encoded by llu:AKJ09_01258.
- 4-Carboxymethylenebut-2-en-4-olide + H2O <=> H+ + Maleylacetate in the cytosol. 4-Carboxymethylenebut-2-en-4-olide lactonohydrolase (EC 3.1.1.45), encoded by llu:AKJ09_01258.
- 2,5-Dichloro-carboxymethylenebut-2-en-4-olide + H2O => 2,5-Dichloro-4-oxohex-2-enedioate + H+ in the cytosol. 4-carboxymethylenebut-2-en-4-olide lactonohydrolase (EC 3.1.1.45), encoded by llu:AKJ09_01258.
- 2,3,5-Trichlorodienelactone + H2O => 2,3,5-Trichloromaleylacetate + H+ in the cytosol. 2,3,5-trichlorodienelactone lactonohydrolase (EC 3.1.1.45), encoded by llu:AKJ09_01258.
- Protoanemonin + H2O <=> cis-Acetylacrylate + H+ in the cytosol. Protoanemonin lactonohydrolase (EC 3.1.1.45), encoded by llu:AKJ09_01258.

Genes: sjj:SPJ_0097, dia:Dtpsy_1592, bcir:C2I06_20200, llu:AKJ09_01258